gallate degradation III (anaerobic) in an organism or community that the file does not name
Subsystem of output_orthofinder_from_ec042 (PaulineGHG/aucomana), a genome-scale metabolic model of an organism or community that the file does not name. It holds 5 reactions and 6 genes.

1. Acetate kinase (ACETATEKIN-RXN)
   ATP + acetate <=> ADP + acetyl phosphate  (cytosol)
   Genes: (UTI89_C3550) or (UTI89_C2579)

2. phosphate acetyltransferase (PHOSACETYLTRANS-RXN)
   phosphate + acetyl-CoA <=> acetyl phosphate + coenzyme A  (cytosol)
   Genes: UTI89_C2581

3. acetate CoA-transferase (R11-RXN)
   butanoyl-CoA + acetate <=> butanoate + acetyl-CoA  (cytosol)
   Genes: (UTI89_C2504) or (UTI89_C2503)

4. acetate CoA-transferase (R8-RXN)
   3-hydroxy-5-oxohexanoyl-CoA + acetate => 3-hydroxy-5-oxohexanoate + acetyl-CoA  (cytosol)
   Genes: (UTI89_C2504) or (UTI89_C2503)

5. (S)-3-hydroxybutanoyl-CoA dehydrogenase (RXN-11667)
   (S)-3-hydroxybutanoyl-CoA <=> H2O + crotonyl-CoA  (cytosol)
   Genes: UTI89_C2625

Genes: UTI89_C3550, UTI89_C2579, UTI89_C2581, UTI89_C2504, UTI89_C2503, UTI89_C2625